One subsystem of ecModel (SysBioChalmers/EnzymeConstrained_humanModels), a genome-scale metabolic model of Homo sapiens: 121 reactions and 21 genes.

1. (arm)
   folate + NADPH => pmet_HMR_4656  (mitochondria)
   Genes: DHFR2 or DHFR

2. (No1)
   5.4466e-06 prot_Q86XF0 [extracellular] + pmet_HMR_4656 [mitochondria] => dihydrofolate [mitochondria] + NADP+ [mitochondria]
   Genes: DHFR2

3. (arm)
   dihydrofolate + H+ + NADPH => pmet_HMR_4335  (mitochondria)
   Genes: DHFR2 or DHFR

4. (No1)
   5.4466e-06 prot_Q86XF0 [extracellular] + pmet_HMR_4335 [mitochondria] => NADP+ [mitochondria] + THF [mitochondria]
   Genes: DHFR2

5. (No1)
   glycine [mitochondria] + NAD+ [mitochondria] + THF [mitochondria] + 4.8393e-07 prot_P09622 [extracellular] + 4.8393e-07 prot_P23378 [extracellular] + 4.8393e-07 prot_P23434 [extracellular] + 4.8393e-07 prot_P48728 [extracellular] => 5,10-methylene-THF [mitochondria] + CO2 [mitochondria] + H+ [mitochondria] + NADH [mitochondria] + NH3 [mitochondria]
   Genes: DLD and GCSH and AMT and GLDC

6. (reversible) (arm)
   5,10-methylene-THF + NAD+ => pmet_HMR_4440_REV  (mitochondria)
   Genes: MTHFD2 or PRPF31 or MTHFD2L

7. (reversible) (No1)
   2.073e-06 prot_P13995 [extracellular] + pmet_HMR_4440_REV [mitochondria] => 5,10-methenyl-THF [mitochondria] + NADH [mitochondria]
   Genes: MTHFD2

8. (arm)
   5,10-methenyl-THF + NADH => pmet_HMR_4440  (mitochondria)
   Genes: MTHFD2 or PRPF31 or MTHFD2L

9. (No1)
   2.073e-06 prot_P13995 [extracellular] + pmet_HMR_4440 [mitochondria] => 5,10-methylene-THF [mitochondria] + NAD+ [mitochondria]
   Genes: MTHFD2

10. (reversible) (arm)
   5,10-methylene-THF + NADP+ => pmet_HMR_4444_REV  (mitochondria)
   Genes: MTHFD2 or MTHFD1 or MTHFD1L

11. (reversible) (No1)
   2.073e-06 prot_P13995 [extracellular] + pmet_HMR_4444_REV [mitochondria] => 5,10-methenyl-THF [mitochondria] + NADPH [mitochondria]
   Genes: MTHFD2

12. (arm)
   5,10-methenyl-THF + NADPH => pmet_HMR_4444  (mitochondria)
   Genes: MTHFD2 or MTHFD1 or MTHFD1L

13. (No1)
   2.073e-06 prot_P13995 [extracellular] + pmet_HMR_4444 [mitochondria] => 5,10-methylene-THF [mitochondria] + NADP+ [mitochondria]
   Genes: MTHFD2

14. (No2)
   2.073e-06 prot_P11586 [extracellular] + pmet_HMR_4444 [mitochondria] => 5,10-methylene-THF [mitochondria] + NADP+ [mitochondria]
   Genes: MTHFD1

15. (No3)
   1.7361e-05 prot_Q6UB35 [extracellular] + pmet_HMR_4444 [mitochondria] => 5,10-methylene-THF [mitochondria] + NADP+ [mitochondria]
   Genes: MTHFD1L

16. (No1)
   5,10-methenyl-THF [mitochondria] + H2O [mitochondria] + 3.0899e-07 prot_P09622 [extracellular] + 3.0899e-07 prot_P23378 [extracellular] + 3.0899e-07 prot_P23434 [extracellular] + 3.0899e-07 prot_P48728 [extracellular] => 5-formyl-THF [mitochondria] + H+ [mitochondria]
   Genes: DLD and GCSH and AMT and GLDC

17. (No1)
   5-formyl-THF [mitochondria] + ATP [mitochondria] + 0.00027778 prot_P49914 [extracellular] => 5,10-methenyl-THF [mitochondria] + ADP [mitochondria] + Pi [mitochondria]
   Genes: MTHFS

18. (reversible) (arm)
   5,10-methenyl-THF + H2O => pmet_HMR_4505_REV  (mitochondria)
   Genes: MTHFD2 or MTHFD1L or MTHFD2L

19. (reversible) (No1)
   2.073e-06 prot_P13995 [extracellular] + pmet_HMR_4505_REV [mitochondria] => 10-formyl-THF [mitochondria] + H+ [mitochondria]
   Genes: MTHFD2

20. (arm)
   10-formyl-THF + H+ => pmet_HMR_4505  (mitochondria)
   Genes: MTHFD2 or MTHFD1L or MTHFD2L

21. (No1)
   2.073e-06 prot_P13995 [extracellular] + pmet_HMR_4505 [mitochondria] => 5,10-methenyl-THF [mitochondria] + H2O [mitochondria]
   Genes: MTHFD2

22. (No2)
   1.7361e-05 prot_Q6UB35 [extracellular] + pmet_HMR_4505 [mitochondria] => 5,10-methenyl-THF [mitochondria] + H2O [mitochondria]
   Genes: MTHFD1L

23. (No3)
   2.073e-06 prot_Q9H903 [extracellular] + pmet_HMR_4505 [mitochondria] => 5,10-methenyl-THF [mitochondria] + H2O [mitochondria]
   Genes: MTHFD2L

24. (No1)
   10-formyl-THF [mitochondria] + 4 ATP [mitochondria] + 4 glutamate [mitochondria] + 0.00023742 prot_Q05932 [extracellular] => 10-formyl-THF-glu(5) [mitochondria] + 4 ADP [mitochondria] + 4 H+ [mitochondria] + 4 Pi [mitochondria]
   Genes: FPGS

25. (No1)
   10-formyl-THF-glu(5) [mitochondria] + ATP [mitochondria] + glutamate [mitochondria] + 0.00023742 prot_Q05932 [extracellular] => 10-formyl-THF-glu(6) [mitochondria] + ADP [mitochondria] + H+ [mitochondria] + Pi [mitochondria]
   Genes: FPGS

26. (No1)
   10-formyl-THF-glu(6) [mitochondria] + ATP [mitochondria] + glutamate [mitochondria] + 0.00023742 prot_Q05932 [extracellular] => 10-formyl-THF-glu(7) [mitochondria] + ADP [mitochondria] + H+ [mitochondria] + Pi [mitochondria]
   Genes: FPGS

27. (reversible) (No2)
   1.7361e-05 prot_Q6UB35 [extracellular] + pmet_HMR_4505_REV [mitochondria] => 10-formyl-THF [mitochondria] + H+ [mitochondria]
   Genes: MTHFD1L

28. (reversible) (No3)
   2.073e-06 prot_Q9H903 [extracellular] + pmet_HMR_4505_REV [mitochondria] => 10-formyl-THF [mitochondria] + H+ [mitochondria]
   Genes: MTHFD2L

29. (reversible) (No2)
   2.7778e-05 prot_P11586 [extracellular] + pmet_HMR_4444_REV [mitochondria] => 5,10-methenyl-THF [mitochondria] + NADPH [mitochondria]
   Genes: MTHFD1

30. (reversible) (No3)
   1.7361e-05 prot_Q6UB35 [extracellular] + pmet_HMR_4444_REV [mitochondria] => 5,10-methenyl-THF [mitochondria] + NADPH [mitochondria]
   Genes: MTHFD1L

31. (No2)
   pmet_HMR_4440 [mitochondria] + 2.073e-06 prot_Q8WWY3 [extracellular] => 5,10-methylene-THF [mitochondria] + NAD+ [mitochondria]
   Genes: PRPF31

32. (No3)
   2.073e-06 prot_Q9H903 [extracellular] + pmet_HMR_4440 [mitochondria] => 5,10-methylene-THF [mitochondria] + NAD+ [mitochondria]
   Genes: MTHFD2L

33. (reversible) (No2)
   2.073e-06 prot_Q8WWY3 [extracellular] + pmet_HMR_4440_REV [mitochondria] => 5,10-methenyl-THF [mitochondria] + NADH [mitochondria]
   Genes: PRPF31

34. (reversible) (No3)
   2.073e-06 prot_Q9H903 [extracellular] + pmet_HMR_4440_REV [mitochondria] => 5,10-methenyl-THF [mitochondria] + NADH [mitochondria]
   Genes: MTHFD2L

35. (arm)
   ATP + formate + THF => pmet_HMR_4340  (mitochondria)
   Genes: MTHFD2 or MTHFD1L or MTHFD2L

36. (No1)
   pmet_HMR_4340 [mitochondria] + 2.073e-06 prot_P13995 [extracellular] => 10-formyl-THF [mitochondria] + ADP [mitochondria] + Pi [mitochondria]
   Genes: MTHFD2

37. (No2)
   pmet_HMR_4340 [mitochondria] + 4.5687e-05 prot_Q6UB35 [extracellular] => 10-formyl-THF [mitochondria] + ADP [mitochondria] + Pi [mitochondria]
   Genes: MTHFD1L

38. (No3)
   pmet_HMR_4340 [mitochondria] + 2.073e-06 prot_Q9H903 [extracellular] => 10-formyl-THF [mitochondria] + ADP [mitochondria] + Pi [mitochondria]
   Genes: MTHFD2L

39. (No1)
   4 ATP [mitochondria] + 4 glutamate [mitochondria] + THF [mitochondria] + 0.00023742 prot_Q05932 [extracellular] => 4 ADP [mitochondria] + 4 H+ [mitochondria] + pentaglutamyl-folate(THF) [mitochondria] + 4 Pi [mitochondria]
   Genes: FPGS

40. (No1)
   ATP [mitochondria] + glutamate [mitochondria] + pentaglutamyl-folate(THF) [mitochondria] + 0.00023742 prot_Q05932 [extracellular] => ADP [mitochondria] + H+ [mitochondria] + hexaglutamyl-folate(THF) [mitochondria] + Pi [mitochondria]
   Genes: FPGS

41. (No1)
   ATP [mitochondria] + glutamate [mitochondria] + hexaglutamyl-folate(THF) [mitochondria] + 0.00023742 prot_Q05932 [extracellular] => ADP [mitochondria] + H+ [mitochondria] + heptaglutamyl-folate(THF) [mitochondria] + Pi [mitochondria]
   Genes: FPGS

42. (reversible) (arm)
   NADP+ + THF => pmet_HMR_4335_REV  (mitochondria)
   Genes: DHFR2 or DHFR

43. (reversible) (No1)
   5.4466e-06 prot_Q86XF0 [extracellular] + pmet_HMR_4335_REV [mitochondria] => dihydrofolate [mitochondria] + H+ [mitochondria] + NADPH [mitochondria]
   Genes: DHFR2

44. (No1)
   4 ATP [mitochondria] + dihydrofolate [mitochondria] + 4 glutamate [mitochondria] + 0.00023742 prot_Q05932 [extracellular] => 4 ADP [mitochondria] + 4 H+ [mitochondria] + pentaglutamyl-folate(DHF) [mitochondria] + 4 Pi [mitochondria]
   Genes: FPGS

45. (No1)
   ATP [mitochondria] + glutamate [mitochondria] + pentaglutamyl-folate(DHF) [mitochondria] + 0.00023742 prot_Q05932 [extracellular] => ADP [mitochondria] + H+ [mitochondria] + hexaglutamyl-folate(DHF) [mitochondria] + Pi [mitochondria]
   Genes: FPGS

46. (No1)
   ATP [mitochondria] + glutamate [mitochondria] + hexaglutamyl-folate(DHF) [mitochondria] + 0.00023742 prot_Q05932 [extracellular] => ADP [mitochondria] + H+ [mitochondria] + heptaglutamyl-folate(DHF) [mitochondria] + Pi [mitochondria]
   Genes: FPGS

47. (reversible) (No2)
   5.4466e-06 prot_P00374 [extracellular] + pmet_HMR_4335_REV [mitochondria] => dihydrofolate [mitochondria] + H+ [mitochondria] + NADPH [mitochondria]
   Genes: DHFR

48. (No2)
   5.4466e-06 prot_P00374 [extracellular] + pmet_HMR_4335 [mitochondria] => NADP+ [mitochondria] + THF [mitochondria]
   Genes: DHFR

49. (No2)
   5.4466e-06 prot_P00374 [extracellular] + pmet_HMR_4656 [mitochondria] => dihydrofolate [mitochondria] + NADP+ [mitochondria]
   Genes: DHFR

50. (No1)
   GTP [cytosol] + H2O [cytosol] + 0.39683 prot_Q9NZB8 [extracellular] => cPMP [cytosol] + PPi [cytosol]
   Genes: MOCS1

51. (No1)
   cPMP [cytosol] + 2 PAPS [cytosol] + 1.213e-06 prot_O96007 [extracellular] => molybdopterin [cytosol] + 2 PAP [cytosol]
   Genes: MOCS2

52. (No1)
   ATP [cytosol] + H+ [cytosol] + molybdopterin [cytosol] + 0.23148 prot_Q9NQX3 [extracellular] => adenylated molybdopterin [cytosol] + PPi [cytosol]
   Genes: GPHN

53. (No1)
   10-formyl-THF-glu(7) + H2O + 5.763e-06 prot_Q92820 => 10-formyl-THF-glu(6) + glutamate  (extracellular)
   Genes: GGH

54. (No1)
   10-formyl-THF-glu(6) + H2O + 5.763e-06 prot_Q92820 => 10-formyl-THF-glu(5) + glutamate  (extracellular)
   Genes: GGH

55. (No1)
   10-formyl-THF-glu(5) + 4 H2O + 5.763e-06 prot_Q92820 => 10-formyl-THF + 4 glutamate  (extracellular)
   Genes: GGH

56. (No1)
   10-formyl-THF-glu(7) [lysosome] + H2O [lysosome] + 5.763e-06 prot_Q92820 [extracellular] => 10-formyl-THF-glu(6) [lysosome] + glutamate [lysosome]
   Genes: GGH

57. (No1)
   10-formyl-THF-glu(6) [lysosome] + H2O [lysosome] + 5.763e-06 prot_Q92820 [extracellular] => 10-formyl-THF-glu(5) [lysosome] + glutamate [lysosome]
   Genes: GGH

58. (No1)
   10-formyl-THF-glu(5) [lysosome] + 4 H2O [lysosome] + 5.763e-06 prot_Q92820 [extracellular] => 10-formyl-THF [lysosome] + 4 glutamate [lysosome]
   Genes: GGH

59. (No1)
   H2O + heptaglutamyl-folate(DHF) + 5.763e-06 prot_Q92820 => glutamate + hexaglutamyl-folate(DHF)  (extracellular)
   Genes: GGH

60. (No1)
   H2O + hexaglutamyl-folate(DHF) + 5.763e-06 prot_Q92820 => glutamate + pentaglutamyl-folate(DHF)  (extracellular)
   Genes: GGH

61. (No1)
   4 H2O + pentaglutamyl-folate(DHF) + 5.763e-06 prot_Q92820 => dihydrofolate + 4 glutamate  (extracellular)
   Genes: GGH

62. (No1)
   H2O [lysosome] + heptaglutamyl-folate(DHF) [lysosome] + 5.763e-06 prot_Q92820 [extracellular] => glutamate [lysosome] + hexaglutamyl-folate(DHF) [lysosome]
   Genes: GGH

63. (No1)
   H2O [lysosome] + hexaglutamyl-folate(DHF) [lysosome] + 5.763e-06 prot_Q92820 [extracellular] => glutamate [lysosome] + pentaglutamyl-folate(DHF) [lysosome]
   Genes: GGH

64. (No1)
   4 H2O [lysosome] + pentaglutamyl-folate(DHF) [lysosome] + 5.763e-06 prot_Q92820 [extracellular] => dihydrofolate [lysosome] + 4 glutamate [lysosome]
   Genes: GGH

65. (No1)
   H2O + heptaglutamyl-folate(THF) + 5.763e-06 prot_Q92820 => glutamate + hexaglutamyl-folate(THF)  (extracellular)
   Genes: GGH

66. (No1)
   H2O + hexaglutamyl-folate(THF) + 5.763e-06 prot_Q92820 => glutamate + pentaglutamyl-folate(THF)  (extracellular)
   Genes: GGH

67. (No1)
   4 H2O + pentaglutamyl-folate(THF) + 5.763e-06 prot_Q92820 => 4 glutamate + THF  (extracellular)
   Genes: GGH

68. (No1)
   H2O [lysosome] + heptaglutamyl-folate(THF) [lysosome] + 5.763e-06 prot_Q92820 [extracellular] => glutamate [lysosome] + hexaglutamyl-folate(THF) [lysosome]
   Genes: GGH

69. (No1)
   H2O [lysosome] + hexaglutamyl-folate(THF) [lysosome] + 5.763e-06 prot_Q92820 [extracellular] => glutamate [lysosome] + pentaglutamyl-folate(THF) [lysosome]
   Genes: GGH

70. (No1)
   4 H2O [lysosome] + pentaglutamyl-folate(THF) [lysosome] + 5.763e-06 prot_Q92820 [extracellular] => 4 glutamate [lysosome] + THF [lysosome]
   Genes: GGH

71. (No1)
   5-formyl-THF [cytosol] + ATP [cytosol] + 0.00027778 prot_P49914 [extracellular] => 5,10-methenyl-THF [cytosol] + ADP [cytosol] + Pi [cytosol]
   Genes: MTHFS

72. (No1)
   5,10-methenyl-THF [cytosol] + NADPH [cytosol] + 2.073e-06 prot_P11586 [extracellular] => 5,10-methylene-THF [cytosol] + NADP+ [cytosol]
   Genes: MTHFD1

73. (No1)
   5,10-methylene-THF [cytosol] + 2 H+ [cytosol] + NADPH [cytosol] + 1.7361e-06 prot_P42898 [extracellular] => 5-methyl-THF [cytosol] + NADP+ [cytosol]
   Genes: MTHFR

74. (No1)
   5,10-methylene-THF [cytosol] + 2 H+ [cytosol] + NADH [cytosol] + 1.7361e-06 prot_P42898 [extracellular] => 5-methyl-THF [cytosol] + NAD+ [cytosol]
   Genes: MTHFR

75. (reversible) (No1)
   5,10-methylene-THF [cytosol] + NADP+ [cytosol] + 2.7778e-05 prot_P11586 [extracellular] => 5,10-methenyl-THF [cytosol] + NADPH [cytosol]
   Genes: MTHFD1

76. (No1)
   5,10-methenyl-THF [cytosol] + NADH [cytosol] + 2.073e-06 prot_P11586 [extracellular] => 5,10-methylene-THF [cytosol] + NAD+ [cytosol]
   Genes: MTHFD1

77. (reversible) (No1)
   5,10-methylene-THF [cytosol] + NAD+ [cytosol] + 2.0425e-06 prot_P11586 [extracellular] => 5,10-methenyl-THF [cytosol] + NADH [cytosol]
   Genes: MTHFD1

78. (reversible) (No1)
   5,10-methenyl-THF [cytosol] + H2O [cytosol] + 2.073e-06 prot_P11586 [extracellular] => 10-formyl-THF [cytosol] + H+ [cytosol]
   Genes: MTHFD1

79. (arm)
   10-formyl-THF + H2O + NADP+ => pmet_HMR_4336  (cytosol)
   Genes: ALDH1L2 or ALDH1L1

80. (No1)
   pmet_HMR_4336 [cytosol] + 0.00027778 prot_Q3SY69 [extracellular] => CO2 [cytosol] + H+ [cytosol] + NADPH [cytosol] + THF [cytosol]
   Genes: ALDH1L2

81. (No1)
   ATP [cytosol] + formate [cytosol] + THF [cytosol] + 4.5687e-05 prot_P11586 [extracellular] => 10-formyl-THF [cytosol] + ADP [cytosol] + Pi [cytosol]
   Genes: MTHFD1

82. (No1)
   10-formyl-THF [cytosol] + H+ [cytosol] + 2.073e-06 prot_P11586 [extracellular] => 5,10-methenyl-THF [cytosol] + H2O [cytosol]
   Genes: MTHFD1

83. (No1)
   10-formyl-THF [cytosol] + 4 ATP [cytosol] + 4 glutamate [cytosol] + 0.00023742 prot_Q05932 [extracellular] => 10-formyl-THF-glu(5) [cytosol] + 4 ADP [cytosol] + 4 H+ [cytosol] + 4 Pi [cytosol]
   Genes: FPGS

84. (No1)
   10-formyl-THF-glu(5) [cytosol] + ATP [cytosol] + glutamate [cytosol] + 0.00023742 prot_Q05932 [extracellular] => 10-formyl-THF-glu(6) [cytosol] + ADP [cytosol] + H+ [cytosol] + Pi [cytosol]
   Genes: FPGS

85. (No1)
   10-formyl-THF-glu(6) [cytosol] + ATP [cytosol] + glutamate [cytosol] + 0.00023742 prot_Q05932 [extracellular] => 10-formyl-THF-glu(7) [cytosol] + ADP [cytosol] + H+ [cytosol] + Pi [cytosol]
   Genes: FPGS

86. (No1)
   4 ATP [cytosol] + 4 glutamate [cytosol] + THF [cytosol] + 0.00023742 prot_Q05932 [extracellular] => 4 ADP [cytosol] + 4 H+ [cytosol] + pentaglutamyl-folate(THF) [cytosol] + 4 Pi [cytosol]
   Genes: FPGS

87. (No1)
   ATP [cytosol] + glutamate [cytosol] + pentaglutamyl-folate(THF) [cytosol] + 0.00023742 prot_Q05932 [extracellular] => ADP [cytosol] + H+ [cytosol] + hexaglutamyl-folate(THF) [cytosol] + Pi [cytosol]
   Genes: FPGS

88. (No1)
   ATP [cytosol] + glutamate [cytosol] + hexaglutamyl-folate(THF) [cytosol] + 0.00023742 prot_Q05932 [extracellular] => ADP [cytosol] + H+ [cytosol] + heptaglutamyl-folate(THF) [cytosol] + Pi [cytosol]
   Genes: FPGS

89. (reversible) (arm)
   NAD+ + THF => pmet_HMR_4332_REV  (cytosol)
   Genes: DHFR2 or DHFR

90. (reversible) (No1)
   5.4466e-06 prot_Q86XF0 [extracellular] + pmet_HMR_4332_REV [cytosol] => dihydrofolate [cytosol] + H+ [cytosol] + NADH [cytosol]
   Genes: DHFR2

91. (arm)
   dihydrofolate + H+ + NADH => pmet_HMR_4332  (cytosol)
   Genes: DHFR2 or DHFR

92. (No1)
   pmet_HMR_4332 [cytosol] + 5.4466e-06 prot_Q86XF0 [extracellular] => NAD+ [cytosol] + THF [cytosol]
   Genes: DHFR2

93. (reversible) (arm)
   NADP+ + THF => pmet_HMR_4333_REV  (cytosol)
   Genes: DHFR2 or DHFR

94. (reversible) (No1)
   5.4466e-06 prot_Q86XF0 [extracellular] + pmet_HMR_4333_REV [cytosol] => dihydrofolate [cytosol] + H+ [cytosol] + NADPH [cytosol]
   Genes: DHFR2

95. (arm)
   dihydrofolate + H+ + NADPH => pmet_HMR_4333  (cytosol)
   Genes: DHFR2 or DHFR

96. (No1)
   5.4466e-06 prot_Q86XF0 [extracellular] + pmet_HMR_4333 [cytosol] => NADP+ [cytosol] + THF [cytosol]
   Genes: DHFR2

97. (No2)
   5.4466e-06 prot_P00374 [extracellular] + pmet_HMR_4333 [cytosol] => NADP+ [cytosol] + THF [cytosol]
   Genes: DHFR

98. (No1)
   4 ATP [cytosol] + dihydrofolate [cytosol] + 4 glutamate [cytosol] + 0.00023742 prot_Q05932 [extracellular] => 4 ADP [cytosol] + 4 H+ [cytosol] + pentaglutamyl-folate(DHF) [cytosol] + 4 Pi [cytosol]
   Genes: FPGS

99. (No1)
   ATP [cytosol] + glutamate [cytosol] + pentaglutamyl-folate(DHF) [cytosol] + 0.00023742 prot_Q05932 [extracellular] => ADP [cytosol] + H+ [cytosol] + hexaglutamyl-folate(DHF) [cytosol] + Pi [cytosol]
   Genes: FPGS

100. (No1)
   ATP [cytosol] + glutamate [cytosol] + hexaglutamyl-folate(DHF) [cytosol] + 0.00023742 prot_Q05932 [extracellular] => ADP [cytosol] + H+ [cytosol] + heptaglutamyl-folate(DHF) [cytosol] + Pi [cytosol]
   Genes: FPGS

101. (reversible) (arm)
   dihydrofolate + NAD+ => pmet_HMR_4654_REV  (cytosol)
   Genes: DHFR2 or DHFR

102. (reversible) (No1)
   5.4466e-06 prot_Q86XF0 [extracellular] + pmet_HMR_4654_REV [cytosol] => folate [cytosol] + NADH [cytosol]
   Genes: DHFR2

103. (arm)
   folate + NADH => pmet_HMR_4654  (cytosol)
   Genes: DHFR2 or DHFR

104. (No1)
   0.0002572 prot_Q86XF0 [extracellular] + pmet_HMR_4654 [cytosol] => dihydrofolate [cytosol] + NAD+ [cytosol]
   Genes: DHFR2

105. (reversible) (arm)
   dihydrofolate + NADP+ => pmet_HMR_4655_REV  (cytosol)
   Genes: DHFR2 or DHFR

106. (reversible) (No1)
   5.4466e-06 prot_Q86XF0 [extracellular] + pmet_HMR_4655_REV [cytosol] => folate [cytosol] + NADPH [cytosol]
   Genes: DHFR2

107. (arm)
   folate + NADPH => pmet_HMR_4655  (cytosol)
   Genes: DHFR2 or DHFR

108. (No1)
   5.4466e-06 prot_Q86XF0 [extracellular] + pmet_HMR_4655 [cytosol] => dihydrofolate [cytosol] + NADP+ [cytosol]
   Genes: DHFR2

109. (No2)
   5.4466e-06 prot_P00374 [extracellular] + pmet_HMR_4655 [cytosol] => dihydrofolate [cytosol] + NADP+ [cytosol]
   Genes: DHFR

110. (reversible) (No2)
   5.4466e-06 prot_P00374 [extracellular] + pmet_HMR_4655_REV [cytosol] => folate [cytosol] + NADPH [cytosol]
   Genes: DHFR

111. (No2)
   0.0002572 prot_P00374 [extracellular] + pmet_HMR_4654 [cytosol] => dihydrofolate [cytosol] + NAD+ [cytosol]
   Genes: DHFR

112. (reversible) (No2)
   5.4466e-06 prot_P00374 [extracellular] + pmet_HMR_4654_REV [cytosol] => folate [cytosol] + NADH [cytosol]
   Genes: DHFR

113. (reversible) (No2)
   5.4466e-06 prot_P00374 [extracellular] + pmet_HMR_4333_REV [cytosol] => dihydrofolate [cytosol] + H+ [cytosol] + NADPH [cytosol]
   Genes: DHFR

114. (No2)
   pmet_HMR_4332 [cytosol] + 5.4466e-06 prot_P00374 [extracellular] => NAD+ [cytosol] + THF [cytosol]
   Genes: DHFR

115. (reversible) (No2)
   5.4466e-06 prot_P00374 [extracellular] + pmet_HMR_4332_REV [cytosol] => dihydrofolate [cytosol] + H+ [cytosol] + NADH [cytosol]
   Genes: DHFR

116. (No2)
   pmet_HMR_4336 [cytosol] + 0.00027778 prot_O75891 [extracellular] => CO2 [cytosol] + H+ [cytosol] + NADPH [cytosol] + THF [cytosol]
   Genes: ALDH1L1

117. (arm)
   formate + NAD+ => pmet_HMR_8758  (cytosol)
   Genes: ALDH1L2 or ALDH1L1

118. (No1)
   0.00027778 prot_Q3SY69 [extracellular] + pmet_HMR_8758 [cytosol] => CO2 [cytosol] + NADH [cytosol]
   Genes: ALDH1L2

119. (No2)
   0.00027778 prot_O75891 [extracellular] + pmet_HMR_8758 [cytosol] => CO2 [cytosol] + NADH [cytosol]
   Genes: ALDH1L1

120. (No1)
   dihydrobiopterin [cytosol] + H+ [cytosol] + NADH [cytosol] + 9.9206e-07 prot_P09417 [extracellular] => NAD+ [cytosol] + tetrahydrobiopterin [cytosol]
   Genes: QDPR

121. (reversible) (No1)
   NAD+ [cytosol] + tetrahydrobiopterin [cytosol] + 1.3889e-06 prot_P09417 [extracellular] => dihydrobiopterin [cytosol] + H+ [cytosol] + NADH [cytosol]
   Genes: QDPR

Subsystem: Folate metabolism